A KEGG organism pathway
Organism: Aquimarina sp. AD1 (Prokaryotes > Bacteria > Bacteroidota > Aquimarina)
Projected from a reference pathway through KEGG orthologs, so not all of it need apply to this organism.

Reaction sequence 1 (genes listed for only part of it)
1) Hydroxyproline <=> cis-4-Hydroxy-D-proline (R03296, EC 5.1.1.8). Catalysed by 4-hydroxyproline epimerase: D1815_20065.
2) cis-4-Hydroxy-D-proline => 1-Pyrroline-4-hydroxy-2-carboxylate. Reaction R11428. No gene is listed for this step.
3) 1-Pyrroline-4-hydroxy-2-carboxylate => 2,5-Dioxopentanoate. 1-Pyrroline-4-hydroxy-2-carboxylate + H2O <=> 2,5-Dioxopentanoate + Ammonia (R02280, EC 3.5.4.22). Catalysed by 1-pyrroline-4-hydroxy-2-carboxylate deaminase: D1815_20075.
4) 2,5-Dioxopentanoate => 2-Oxoglutarate. 2,5-Dioxopentanoate + NADP+ + H2O <=> 2-Oxoglutarate + NADPH + H+ (R00264, EC 1.2.1.26). Catalysed by 2,5-dioxopentanoate dehydrogenase: D1815_20070.

Further reactions
  L-Alanine <=> D-Alanine (R00401, EC 5.1.1.1). Catalysed by alanine racemase: alr (D1815_15795).
  D-Alanine => D-Alanyl-D-alanine. ATP + 2 D-Alanine <=> ADP + Orthophosphate + D-Alanyl-D-alanine (R01150, EC 6.3.2.4). Catalysed by D-alanine-D-alanine ligase: D1815_11010.
  L-Aspartate <=> D-Aspartate (R00491, EC 5.1.1.13). Catalysed by aspartate racemase: D1815_05240, D1815_12465.
  D-Glutamine => D-Glutamate. D-Glutamine + H2O <=> D-Glutamate + Ammonia (R01579, EC 3.5.1.2). Catalysed by glutaminase: D1815_22045.
  D-Glutamate => UDP-N-acetylmuramoyl-L-alanyl-D-glutamate. ATP + UDP-N-acetylmuramoyl-L-alanine + D-Glutamate <=> ADP + Orthophosphate + UDP-N-acetylmuramoyl-L-alanyl-D-glutamate (R02783, EC 6.3.2.9). Catalysed by UDP-N-acetylmuramoylalanine--D-glutamate ligase: murD (D1815_20850).
  L-Glutamate <=> D-Glutamate (R00260, EC 5.1.1.3). Catalysed by glutamate racemase: murI (D1815_19605).
  D-Phenylalanine => Phenylpyruvate. D-Phenylalanine + H2O + Quinone <=> Phenylpyruvate + Ammonia + Hydroquinone (R01374, EC 1.4.5.1). Catalysed by D-amino-acid dehydrogenase: D1815_20060.
  LL-2,6-Diaminoheptanedioate <=> meso-2,6-Diaminoheptanedioate (R02735, EC 5.1.1.7). Catalysed by diaminopimelate epimerase: D1815_03015.
  meso-2,6-Diaminoheptanedioate => L-Lysine. meso-2,6-Diaminoheptanedioate <=> L-Lysine + CO2 (R00451, EC 4.1.1.20). Catalysed by diaminopimelate decarboxylase: D1815_06610, lysA (D1815_10025).

This pathway is D-Amino acid metabolism - Aquimarina sp. AD1.
KEGG pathway aqa00470
Class: Metabolism > Metabolism of other amino acids
